Pathway: Nitrogen metabolism - Enterococcus faecalis Symbioflor 1
KEGG pathway efs00910
Organism: Enterococcus faecalis Symbioflor 1 (Prokaryotes > Bacteria > Bacilli > Enterococcus)
The steps and any description are KEGG's general ones. This genome's genes are matched to them by orthology.
Class: Metabolism > Energy metabolism

[Reactions]
Carbamoyl phosphate => Carbamate. ATP + Carbamate <=> ADP + Carbamoyl phosphate (R01395, EC 2.7.2.2). Catalysed by carbamate kinase: EFS1_0101, EFS1_0269, EFS1_0581, EFS1_2053.
Ammonia => L-Glutamine. ATP + L-Glutamate + Ammonia <=> ADP + Orthophosphate + L-Glutamine (R00253, EC 6.3.1.2). Catalysed by glutamine synthetase: glnA (EFS1_1760).
L-Glutamate <=> Ammonia. L-Glutamate + NADP+ + H2O <=> 2-Oxoglutarate + Ammonia + NADPH + H+ (R00248, EC 1.4.1.13, 1.4.1.4). Catalysed by glutamate dehydrogenase (NADP+): gdhA (EFS1_1240); glutamate synthase (NADPH) small chain: EFS1_2038.
L-Glutamine => L-Glutamate. 2 L-Glutamate + NADP+ <=> L-Glutamine + 2-Oxoglutarate + NADPH + H+ (R00114, EC 1.4.1.13). Catalysed by glutamate synthase (NADPH) small chain: EFS1_2038.
CO2 => HCO3-. HCO3- + H+ <=> CO2 + H2O (R10092, EC 4.2.1.1). Catalysed by carbonic anhydrase: cah (EFS1_1466).
